One subsystem of iTM686_biofuels.sbml3 (SystemsBioinformatics/cbmpy), a genome-scale metabolic model of Synechocystis sp. PCC 6803: 11 reactions and 12 genes.

reaction | equation | compartment | EC | gene rule | PMID
ATP phosphoribosyltransferase | ATP + 5-Phospho-alpha-D-ribose 1-diphosphate -> Diphosphate + 1-(5-Phosphoribosyl)-ATP | cytosol | 2.4.2.17 | sll0900 | -
phosphoribosyl-ATP pyrophosphatase | H2O + 1-(5-Phosphoribosyl)-ATP -> H+ + Diphosphate + 1-(5-Phosphoribosyl)-AMP | cytosol | 3.6.1.31 | slr0608 | -
phosphoribosyl-AMP cyclohydrolase | H2O + 1-(5-Phosphoribosyl)-AMP -> 1-(5-Phosphoribosyl)-5-[(5-phosphoribosylamino)methylideneamino]imidazole-4-carboxamide | cytosol | 3.5.4.19 | slr0608 | -
1-(5-phosphoribosyl)-5-[(5-phosphoribosylamino)methylideneamino)imidazole-4-carboxamide isomerase (irreversible) | 1-(5-Phosphoribosyl)-5-[(5-phosphoribosylamino)methylideneamino]imidazole-4-carboxamide -> 5-[(5-phospho-1-deoxyribulos-1-ylamino)methylideneamino]-1-(5-phosphoribosyl)imidazole-4-carboxamide | cytosol | 5.3.1.16 | slr0652 | -
Imidazole-glycerol-3-phosphate synthase | L-Glutamine + 5-[(5-phospho-1-deoxyribulos-1-ylamino)methylideneamino]-1-(5-phosphoribosyl)imidazole-4-carboxamide -> H+ + L-Glutamate + 5-Amino-1-(5-Phospho-D-ribosyl)imidazole-4-carboxamide + D-erythro-1-(Imidazol-4-yl)glycerol 3-phosphate | cytosol | 2.4.2.-, 4.1.3.-, 4.3.2. | (sll1893) or (slr0084) | -
imidazoleglycerol-phosphate dehydratase | D-erythro-1-(Imidazol-4-yl)glycerol 3-phosphate -> H2O + 3-(Imidazol-4-yl)-2-oxopropyl phosphate | cytosol | 4.2.1.19 | slr0500 | -
histidinol-phosphate transaminase | L-Glutamate + 3-(Imidazol-4-yl)-2-oxopropyl phosphate -> 2-Oxoglutarate + L-Histidinol phosphate | cytosol | 2.6.1.9 | (sll1713) or (sll1958) | -
histidinol-phosphatase | H2O + L-Histidinol phosphate -> Phosphate + L-Histidinol | cytosol | 3.1.3.15 | - | -
histidinol dehydrogenase | 2 Nicotinamide adenine dinucleotide + H2O + L-Histidinol -> 3 H+ + 2 Nicotinamide adenine dinucleotide - reduced + L-Histidine | cytosol | 1.1.1.23 | (slr0682) or (slr1848) | -
Histidyl-tRNA synthetase | ATP + L-Histidine + tRNA(His) -> Diphosphate + AMP + L-Histidyl-tRNA(His) | cytosol | 6.1.1.21 | slr0357 | -
Imidazole acetaldeyde dehydrogenase | Nicotinamide adenine dinucleotide + H2O + Imidazole-4-acetaldehyde -> 2 H+ + Nicotinamide adenine dinucleotide - reduced + Imidazole-4-acetate | cytosol | 1.2.1.3 | slr0091 | -

Subsystem: Histidine metabolism